Valine, leucine and isoleucine degradation in Synechococcus sp. (strain RCC307)
Subsystem of Path2Models BMID000000140568, a genome-scale metabolic model of Synechococcus sp. (strain RCC307). It holds 13 reactions and 8 genes.
The model assigns no subsystems; reactions are grouped by the KEGG pathway of their KEGG reaction, so a group may be only a fragment of its pathway. Arrows are two-way because the pipeline did not curate directions.

- H2O + L-isoleucine zwitterion + dioxygen <=> NH4(+) + hydrogen peroxide + (S)-3-methyl-2-oxovalerate in the intracellular. L-Isoleucine:oxygen oxidoreductase (deaminating) (EC 1.4.3.2), encoded by SynRCC307_1208.
- 2-oxoglutarate + L-isoleucine zwitterion <=> (S)-3-methyl-2-oxovalerate + L-glutamate in the intracellular. L-Isoleucine:2-oxoglutarate aminotransferase (EC 2.6.1.42, 2.6.1.67), encoded by SynRCC307_1208 or SynRCC307_2295.
- 2 H(+) + (S)-3-methyl-2-oxovalerate + Thiamine diphosphate <=> CO(2) + 2-Methyl-1-hydroxybutyl-TPP in the intracellular. R07603 (EC 1.2.4.4), encoded by SynRCC307_0615.
- H(+) + [Dihydrolipoyllysine-residue (2-methylpropanoyl)transferase] S-(2-methylbutanoyl)dihydrolipoyllysine + Thiamine diphosphate <=> 2-Methyl-1-hydroxybutyl-TPP + Enzyme N6-(lipoyl)lysine in the intracellular. R07604 (EC 1.2.4.4), encoded by SynRCC307_0615.
- H(+) + NADH(2-) + Enzyme N6-(lipoyl)lysine <=> dihydrolipoylprotein + NAD(+) in the intracellular. enzyme N6-(dihydrolipoyl)lysine:NAD+ oxidoreductase (EC 1.8.1.4), encoded by SynRCC307_0615 or SynRCC307_1312 or SynRCC307_1706 or SynRCC307_1794.
- dihydrolipoylprotein + 2-methylbutanoyl-CoA <=> CoA + [Dihydrolipoyllysine-residue (2-methylpropanoyl)transferase] S-(2-methylbutanoyl)dihydrolipoyllysine in the intracellular. (S)-2-methylbutanoyl-CoA:enzyme N6-(dihydrolipoyl)lysine S-(2-methylbutanoyl)transferase (EC 2.3.1.168), encoded by SynRCC307_0615.
- H2O + (3R)-beta-leucine zwitterion + NAD(+) <=> H(+) + NADH(2-) + NH4(+) + 3-oxo-4-methylpentanoate in the intracellular. (3R)-beta-leucine:NAD+ oxidoreductase(deaminating) (EC 1.4.1.9), encoded by SynRCC307_2295.
- H(+) + NADH(2-) + NH4(+) + 4-methyl-2-oxopentanoate <=> L-leucine zwitterion + H2O + NAD(+) in the intracellular. L-leucine:NAD+ oxidoreductase (deaminating) (EC 1.4.1.9), encoded by SynRCC307_2295 or SynRCC307_1208.
- 4-methyl-2-oxopentanoate + L-glutamate <=> L-leucine zwitterion + 2-oxoglutarate in the intracellular. L-Leucine:2-oxoglutarate aminotransferase (EC 2.6.1.42, 2.6.1.6, 2.6.1.67), encoded by SynRCC307_1208 or SynRCC307_2295.
- 3-methyl-2-oxobutanoate + L-glutamate <=> L-valine zwitterion + 2-oxoglutarate in the intracellular. L-Valine:2-oxoglutarate aminotransferase (EC 2.6.1.42, 2.6.1.6), encoded by SynRCC307_1208 or SynRCC307_2295.
- H(+) + NADH(2-) + NH4(+) + 3-methyl-2-oxobutanoate <=> L-valine zwitterion + H2O + NAD(+) in the intracellular. L-Valine:NAD+ oxidoreductase(deaminating) (EC 1.4.1.23, 1.4.1.9), encoded by SynRCC307_2295 or SynRCC307_1208.
- H2O + NAD(+) + (S)-methylmalonate semialdehyde <=> 2 H(+) + NADH(2-) + methylmalonate(2-) in the intracellular. (S)-Methylmalonate semialdehyde:NAD+ oxidoreductase (EC 1.2.1.3), encoded by SynRCC307_0455.
- 3-hydroxy-2-isobutyrate + NAD(+) <=> H(+) + NADH(2-) + (S)-methylmalonate semialdehyde in the intracellular. 3-Hydroxy-2-methylpropanoate:NAD+ oxidoreductase (EC 1.1.1.31, 1.1.1.35), encoded by SynRCC307_0898.

Genes: SynRCC307_0615, SynRCC307_1312, SynRCC307_1706, SynRCC307_1794, SynRCC307_2295, SynRCC307_1208, SynRCC307_0455, SynRCC307_0898